output_pathwaytools_HS (PaulineGHG/aucomana): L-citrulline biosynthesis
Organism: an organism or community that the file does not name
6 reactions and 15 genes.

1. glutaminase
   L-glutamine + H2O -> L-glutamate + ammonium  (cytosol)
   Genes: (EcHS_A2164) or (EcHS_A0035) or (EcHS_A2658) or (EcHS_A2924) or (EcHS_A0717) or (EcHS_A2162) or (EcHS_A0036) or (EcHS_A3405) or (EcHS_A0564) or (EcHS_A1606) or (EcHS_A3406)

2. glutamate 5-kinase
   L-glutamate + ATP -> γ-L-glutamyl 5-phosphate + ADP  (cytosol)
   Genes: EcHS_A0269

3. gamma-glutamyl phosphate reductase
   γ-L-glutamyl 5-phosphate + NADPH + H+ -> NADP+ + L-glutamate-5-semialdehyde + phosphate  (cytosol)
   Genes: EcHS_A0270

4. L-glutamate 5-semialdehyde dehydratase (spontaneous)
   H+ + H2O + (S)-1-pyrroline-5-carboxylate <-> L-glutamate-5-semialdehyde  (cytosol)

5. ornithine carbamoyltransferase
   L-ornithine + carbamoyl phosphate <-> H+ + L-citrulline + phosphate  (cytosol)
   Genes: EcHS_A4510

6. bifunctional protein PutA
   an electron-transfer quinone + L-proline -> an electron-transfer quinol + H+ + (S)-1-pyrroline-5-carboxylate  (cytosol)
   Genes: EcHS_A1129

Genes: EcHS_A2164, EcHS_A0035, EcHS_A2658, EcHS_A2924, EcHS_A0717, EcHS_A2162, EcHS_A0036, EcHS_A3405, EcHS_A0564, EcHS_A1606, EcHS_A3406, EcHS_A0269, EcHS_A0270, EcHS_A4510, EcHS_A1129